One subsystem of EMBL GEMs Acidobacterium capsulatum ATCC 51196, a genome-scale metabolic model of Acidobacterium capsulatum ATCC 51196: 89 reactions and 59 genes.
The model file names no subsystems; reactions are grouped by the subsystem or pathway that their identifiers have in BiGG, VMH, KEGG or MetaCyc, so a group may be only a fragment of its pathway.

1. Adenosine deaminase, EC 3.5.4.4
   Adenosine + H+ + H2O -> Inosine + Ammonium  (cytosol)
   Genes: WP_083770569.1

2. Inosine hydrolase, EC 3.2.2.8
   H2O + Inosine -> Hypoxanthine + D-Ribose  (cytosol)
   Genes: WP_015897718.1

3. Hypoxanthine dehydrogenase, EC 1.17.1.4
   H2O + Hypoxanthine + NAD+ -> H+ + NADH + Xanthine  (cytosol)
   Genes: WP_015897412.1 or WP_015897413.1

4. Purine-nucleoside phosphorylase (Xanthosine), EC 2.4.2.1
   Phosphate + Xanthosine <-> Alpha-D-Ribose 1-phosphate + Xanthine  (cytosol)
   Genes: WP_015896844.1

5. Purine-nucleoside phosphorylase (Adenosine), EC 2.4.2.1
   Adenosine + Phosphate <-> Adenine + Alpha-D-Ribose 1-phosphate  (cytosol)
   Genes: WP_015895985.1 or WP_015896844.1

6. Adenine deaminase, EC 3.5.4.2
   Adenine + H+ + H2O -> Hypoxanthine + Ammonium  (cytosol)
   Genes: WP_012680445.1

7. Hypoxanthine phosphoribosyltransferase (Hypoxanthine), EC 2.4.2.8
   Hypoxanthine + 5-Phospho-alpha-D-ribose 1-diphosphate -> IMP + Diphosphate  (cytosol)
   Genes: WP_012680565.1

8. Purine-nucleoside phosphorylase (Inosine), EC 2.4.2.15
   Inosine + Phosphate <-> Hypoxanthine + Alpha-D-Ribose 1-phosphate  (cytosol)
   Genes: WP_015896844.1

9. Purine-nucleoside phosphorylase (Deoxyinosine), EC 2.4.2.4
   Deoxyinosine + Phosphate <-> 2-Deoxy-D-ribose 1-phosphate + Hypoxanthine  (cytosol)
   Genes: WP_015896844.1

10. Deoxyuridine phosphorylase, EC 2.4.2.4
   Deoxyuridine + Phosphate <-> 2-Deoxy-D-ribose 1-phosphate + Uracil  (cytosol)
   Genes: WP_015896842.1 or WP_015896844.1

11. Purine-nucleoside phosphorylase (Deoxyadenosine), EC 2.4.2.1
   Deoxyadenosine + Phosphate <-> 2-Deoxy-D-ribose 1-phosphate + Adenine  (cytosol)
   Genes: WP_015896844.1

12. Purine-nucleoside phosphorylase (Deoxyguanosine), EC 2.4.2.4
   Deoxyguanosine + Phosphate <-> 2-Deoxy-D-ribose 1-phosphate + Guanine  (cytosol)
   Genes: WP_015896844.1

13. Thymidine phosphorylase, EC 2.4.2.4
   Phosphate + Thymidine <-> 2-Deoxy-D-ribose 1-phosphate + Thymine  (cytosol)
   Genes: WP_015896842.1

14. Guanine deaminase, EC 3.5.4.3
   Guanine + H+ + H2O -> Ammonium + Xanthine  (cytosol)
   Genes: WP_015898327.1

15. Xanthine dehydrogenase, EC 1.17.1.4
   H2O + NAD+ + Xanthine -> H+ + NADH + Urate  (cytosol)
   Genes: WP_015897412.1 or WP_015897413.1

16. Guanine phosphoribosyltransferase, EC 2.4.2.8
   Guanine + 5-Phospho-alpha-D-ribose 1-diphosphate -> GMP + Diphosphate  (cytosol)
   Genes: WP_012680565.1 or WP_015897928.1

17. Guanylate kinase (GMP:ATP), EC 2.7.4.8
   ATP + GMP <-> ADP + GDP  (cytosol)
   Genes: WP_015895801.1

18. Purine-nucleoside phosphorylase (Guanosine), EC 2.4.2.15
   Guanosine + Phosphate <-> Guanine + Alpha-D-Ribose 1-phosphate  (cytosol)
   Genes: WP_015896844.1

19. Pyrimidine-nucleoside phosphorylase (uracil), EC 2.4.2.3
   Phosphate + Uridine <-> Alpha-D-Ribose 1-phosphate + Uracil  (cytosol)
   Genes: WP_015896842.1 or WP_041839328.1

20. Uracil phosphoribosyltransferase, EC 2.4.2.9
   5-Phospho-alpha-D-ribose 1-diphosphate + Uracil -> Diphosphate + UMP  (cytosol)
   Genes: WP_015897116.1

21. 5'-nucleotidase (UMP), EC 3.1.3.5
   H2O + UMP -> Phosphate + Uridine  (cytosol)
   Genes: WP_015897370.1

22. Uridine kinase  ATPUridine, EC 2.7.1.48
   ATP + Uridine -> ADP + H+ + UMP  (cytosol)
   Genes: WP_015896845.1

23. UMP kinase, EC 2.7.4.4
   ATP + UMP <-> ADP + UDP  (cytosol)
   Genes: WP_015897002.1 or WP_015897999.1

24. Uridine kinase (GTP:Uridine), EC 2.7.1.48
   GTP + Uridine -> GDP + H+ + UMP  (cytosol)
   Genes: WP_015896845.1

25. Adenine phosphoribosyltransferase, EC 2.4.2.8
   Adenine + 5-Phospho-alpha-D-ribose 1-diphosphate -> AMP + Diphosphate  (cytosol)
   Genes: WP_015897928.1

26. Adenylate kinase, EC 2.7.4.3
   AMP + ATP <-> 2 ADP  (cytosol)
   Genes: WP_015896563.1

27. Adentylate kinase (GTP), EC 2.7.4.4
   AMP + GTP <-> ADP + GDP  (cytosol)
   Genes: WP_015896563.1

28. Adenylate cyclase, EC 4.6.1.1
   ATP -> CAMP + Diphosphate  (cytosol)

29. 3',5'-cyclic-nucleotide phosphodiesterase, EC 3.1.4.53
   CAMP + H2O -> AMP + H+  (cytosol)
   Genes: WP_015897182.1 or WP_052294629.1 or WP_052294646.1

30. Adenosine kinase, EC 2.7.1.74
   Adenosine + ATP -> ADP + AMP + H+  (cytosol)
   Genes: WP_015896563.1 or WP_015898389.1

31. ADPribose diphosphatase, EC 3.6.1.13
   ADPribose + H2O -> AMP + 2 H+ + Alpha-D-Ribose 5-phosphate  (cytosol)
   Genes: WP_015896748.1 or WP_015897835.1 or WP_015897958.1 or WP_015898028.1

32. ATP amine hydrolysis (spontaneous), EC 3.5.4.18
   ATP + H+ + H2O -> ITP + Ammonium  (cytosol)
   Genes: none (spontaneous)

33. Adentylate kinase (ITP)
   AMP + ITP <-> ADP + IDP  (cytosol)
   Genes: WP_015896563.1

34. Nucleoside triphosphate pyrophosphorylase (itp), EC 3.6.1.8
   H2O + ITP -> H+ + IMP + Diphosphate  (cytosol)
   Genes: WP_012680512.1

35. Cytosine deaminase, EC 3.5.4.1
   Cytosine + H+ + H2O -> Ammonium + Uracil  (cytosol)
   Genes: WP_041840107.1

36. Cytidine deaminase, EC 3.5.4.5
   Cytidine + H+ + H2O -> Ammonium + Uridine  (cytosol)
   Genes: WP_015896841.1

37. ATP:cytidine 5'-phosphotransferase, EC 2.7.1.48
   ATP + Cytidine -> ADP + CMP + H+  (cytosol)
   Genes: WP_015896845.1

38. Cytidine kinase (GTP), EC 2.7.1.48
   Cytidine + GTP -> CMP + GDP + H+  (cytosol)
   Genes: WP_015896845.1

39. Cytidylate kinase (CMP), EC 2.7.4.25
   ATP + CMP <-> ADP + CDP  (cytosol)
   Genes: WP_015897002.1

40. Nucleoside-diphosphate kinase (ATP:CDP), EC 2.7.4.6
   ATP + CDP <-> ADP + CTP  (cytosol)
   Genes: WP_015896563.1 or WP_015897683.1

41. Nucleoside triphosphate pyrophosphorylase (ctp), EC 3.6.1.8
   CTP + H2O -> CMP + H+ + Diphosphate  (cytosol)
   Genes: WP_012680575.1 or WP_015898028.1

42. Ribonucleoside triphosphate reductase  CTP, EC 1.17.4.2
   CTP + Reduced thioredoxin -> DCTP + H2O + Oxidized thioredoxin  (cytosol)
   Genes: WP_083770559.1

43. DCTP deaminase, EC 3.5.4.13
   DCTP + H+ + H2O -> DUTP + Ammonium  (cytosol)
   Genes: WP_015898368.1

44. DUTP diphosphatase, EC 3.6.1.23
   DUTP + H2O -> DUMP + H+ + Diphosphate  (cytosol)
   Genes: WP_012680575.1 or WP_015898424.1

45. 5'-nucleotidase (dUMP), EC 3.1.3.89
   DUMP + H2O -> Deoxyuridine + Phosphate  (cytosol)
   Genes: WP_015897370.1

46. Deoxyuridine kinase (ATP:Deoxyuridine), EC 2.7.1.21
   ATP + Deoxyuridine -> ADP + DUMP + H+  (cytosol)

47. Thymidylate synthase, EC 2.1.1.45
   DUMP + 5,10-Methylenetetrahydrofolate -> 7,8-Dihydrofolate + DTMP  (cytosol)
   Genes: WP_015897121.1

48. DTMP kinase, EC 2.7.4.9
   ATP + DTMP <-> ADP + DTDP  (cytosol)
   Genes: WP_015898039.1

49. Nucleoside-diphosphate kinase (ATP:dTDP), EC 2.7.4.6
   ATP + DTDP <-> ADP + DTTP  (cytosol)
   Genes: WP_015896563.1 or WP_015897683.1

50. Nucleoside triphosphate pyrophosphorylase (dttp), EC 3.6.1.19
   DTTP + H2O -> DTMP + H+ + Diphosphate  (cytosol)
   Genes: WP_012680575.1

51. 5'-nucleotidase (dTMP), EC 3.1.3.89
   DTMP + H2O -> Phosphate + Thymidine  (cytosol)
   Genes: WP_015897370.1

52. Uridylate kinase (dUMP), EC 2.7.4.9
   ATP + DUMP <-> ADP + DUDP  (cytosol)
   Genes: WP_015897002.1 or WP_015897999.1

53. Nucleoside-diphosphate kinase (ATP:dUDP), EC 2.7.4.6
   ATP + DUDP <-> ADP + DUTP  (cytosol)
   Genes: WP_015896563.1 or WP_015897683.1

54. Nucleoside-diphosphate kinase (ATP:dCDP), EC 2.7.4.6
   ATP + DCDP <-> ADP + DCTP  (cytosol)
   Genes: WP_015896563.1 or WP_015897683.1

55. Nucleoside triphosphate pyrophosphorylase (dctp), EC 3.6.1.65
   DCTP + H2O -> DCMP + H+ + Diphosphate  (cytosol)
   Genes: WP_012680575.1 or WP_015898028.1

56. Cytidylate kinase (dCMP), EC 2.7.4.25
   ATP + DCMP <-> ADP + DCDP  (cytosol)
   Genes: WP_015897002.1

57. Pyruvate kinase(4), EC 2.7.1.40
   CDP + H+ + Phosphoenolpyruvate -> CTP + Pyruvate  (cytosol)
   Genes: WP_015896997.1

58. Ribonucleoside-diphosphate reductase (CDP), EC 1.17.4.1
   CDP + Reduced thioredoxin -> DCDP + H2O + Oxidized thioredoxin  (cytosol)
   Genes: WP_012680632.1 or WP_015896712.1 or (WP_015897209.1 and WP_015897210.1) or (WP_015897209.1 and WP_015897210.1 and WP_083770559.1)

59. Deoxyadenosine deaminase, EC 3.5.4.4
   Deoxyadenosine + H+ + H2O -> Deoxyinosine + Ammonium  (cytosol)
   Genes: WP_083770569.1

60. Deoxycytidine deaminase, EC 3.5.4.5
   Deoxycytidine + H+ + H2O -> Deoxyuridine + Ammonium  (cytosol)
   Genes: WP_015896841.1

61. Diguanylate cyclase
   2 GTP -> 2 Diphosphate + Cyclic diguanosine monophosphate  (cytosol)
   Genes: WP_012680568.1 or WP_012680583.1 or WP_012680889.1 or WP_015895838.1 or WP_015895928.1 or WP_015897549.1 or WP_041839211.1 or WP_041839282.1 or WP_052294632.1 or WP_052294715.1 or WP_052294773.1 or WP_083770480.1 or WP_083770506.1 or WP_085947567.1

62. GTP amine hydrolysis (spontaneous)
   GTP + H+ + H2O -> Ammonium + XTP  (cytosol)
   Genes: none (spontaneous)

63. Nucleoside triphosphate pyrophosphorylase (xtp), EC 3.6.1.66
   H2O + XTP -> H+ + Diphosphate + Xanthosine 5'-phosphate  (cytosol)
   Genes: WP_012680512.1

64. Linear diguanylate phosphodiesterase
   H2O + 5-Phosphoguanylyl(3->5)guanosine -> 2 GMP + H+  (cytosol)

65. Nucleoside-diphosphate kinase (ATP:GDP), EC 2.7.4.6
   ATP + GDP <-> ADP + GTP  (cytosol)
   Genes: WP_015896563.1 or WP_015897683.1

66. Nucleoside-diphosphate kinase (ATP:UDP), EC 2.7.4.6
   ATP + UDP <-> ADP + UTP  (cytosol)
   Genes: WP_015896563.1 or WP_015897683.1

67. Nucleoside triphosphate pyrophosphorylase (utp), EC 3.6.1.8
   H2O + UTP -> H+ + Diphosphate + UMP  (cytosol)
   Genes: WP_012680575.1

68. Ribonucleoside triphosphate reductase  UTP, EC 1.17.4.2
   Reduced thioredoxin + UTP -> DUTP + H2O + Oxidized thioredoxin  (cytosol)
   Genes: WP_083770559.1

69. Nicotinate-nucleotide adenylyltransferase, EC 2.7.7.18
   ATP + H+ + Nicotinate D-ribonucleotide <-> Deamino-NAD+ + Diphosphate  (cytosol)
   Genes: WP_015896516.1 or WP_015897958.1

70. Nucleoside triphosphate pyrophosphorylase (gtp), EC 3.6.1.8
   GTP + H2O -> GMP + H+ + Diphosphate  (cytosol)
   Genes: WP_012680575.1 or WP_015898028.1

71. Nucleoside triphosphate pyrophosphorylase (atp), EC 3.6.1.8
   ATP + H2O -> AMP + H+ + Diphosphate  (cytosol)
   Genes: WP_012680575.1

72. Pyruvate kinase(2), EC 2.7.1.40
   H+ + Phosphoenolpyruvate + UDP -> Pyruvate + UTP  (cytosol)
   Genes: WP_015896997.1

73. Pyruvate kinase(3), EC 2.7.1.40
   GDP + H+ + Phosphoenolpyruvate -> GTP + Pyruvate  (cytosol)
   Genes: WP_015896997.1

74. Ribonucleoside-diphosphate reductase (ADP), EC 1.17.4.1
   ADP + Reduced thioredoxin -> DADP + H2O + Oxidized thioredoxin  (cytosol)
   Genes: WP_012680632.1 or WP_015896712.1 or (WP_015897209.1 and WP_015897210.1) or (WP_015897209.1 and WP_015897210.1 and WP_083770559.1)

75. Deoxyadenylate kinase, EC 2.7.4.3
   ATP + DAMP <-> ADP + DADP  (cytosol)
   Genes: WP_015896563.1 or WP_015897319.1

76. Nucleoside-diphosphate kinase (ATP:dADP), EC 2.7.4.6
   ATP + DADP <-> ADP + DATP  (cytosol)
   Genes: WP_015896563.1 or WP_015897683.1

77. DATP amine hydrolysis (spontaneous)
   DATP + H+ + H2O -> DITP + Ammonium  (cytosol)
   Genes: none (spontaneous)

78. Nucleoside triphosphate pyrophosphorylase (ditp), EC 3.6.1.66
   DITP + H2O -> DIMP + H+ + Diphosphate  (cytosol)
   Genes: WP_012680512.1

79. 5'-nucleotidase (dIMP)
   DIMP + H2O -> Deoxyinosine + Phosphate  (cytosol)

80. Nucleoside triphosphate pyrophosphorylase (datp), EC 3.6.1.19
   DATP + H2O -> DAMP + H+ + Diphosphate  (cytosol)
   Genes: WP_012680575.1

81. Ribonucleoside-diphosphate reductase (GDP), EC 1.17.4.1
   GDP + Reduced thioredoxin -> DGDP + H2O + Oxidized thioredoxin  (cytosol)
   Genes: WP_012680632.1 or WP_015896712.1 or (WP_015897209.1 and WP_015897210.1) or (WP_015897209.1 and WP_015897210.1 and WP_083770559.1)

82. Deoxyguanylate kinase (dGMP:ATP), EC 2.7.4.8
   ATP + DGMP <-> ADP + DGDP  (cytosol)
   Genes: WP_015895801.1

83. Nucleoside-diphosphate kinase (ATP:dGDP), EC 2.7.4.6
   ATP + DGDP <-> ADP + DGTP  (cytosol)
   Genes: WP_015896563.1 or WP_015897683.1

84. Nucleoside triphosphate pyrophosphorylase (dgtp), EC 3.6.1.19
   DGTP + H2O -> DGMP + H+ + Diphosphate  (cytosol)
   Genes: WP_012680575.1 or WP_015898028.1

85. Nucleoside triphosphate tripolyhydrolase, EC 3.1.5.1
   DGTP + H2O -> Deoxyguanosine + Inorganic triphosphate  (cytosol)
   Genes: WP_015896257.1

86. Ribonucleoside-diphosphate reductase (UDP), EC 1.17.4.1
   Reduced thioredoxin + UDP -> DUDP + H2O + Oxidized thioredoxin  (cytosol)
   Genes: WP_012680632.1 or WP_015896712.1 or (WP_015897209.1 and WP_015897210.1) or (WP_015897209.1 and WP_015897210.1 and WP_083770559.1)

87. Ribonucleoside triphosphate reductase  ATP, EC 1.17.4.2
   ATP + Reduced thioredoxin -> DATP + H2O + Oxidized thioredoxin  (cytosol)
   Genes: WP_083770559.1

88. Ribonucleoside triphosphate reductase  GTP, EC 1.17.4.2
   GTP + Reduced thioredoxin -> DGTP + H2O + Oxidized thioredoxin  (cytosol)
   Genes: WP_083770559.1

89. Xanthosine hydrolase, EC 3.2.2.1
   H2O + Xanthosine -> D-Ribose + Xanthine  (cytosol)
   Genes: WP_015897718.1

Genes: WP_083770569.1, WP_012680445.1, WP_015896563.1, WP_015898389.1, WP_015896748.1, WP_015897835.1, WP_015897958.1, WP_015898028.1, WP_015897928.1, WP_041840107.1, WP_015896841.1, WP_015896845.1, WP_015897002.1, WP_015897319.1, WP_015898368.1, WP_015895801.1, WP_012680568.1, WP_012680583.1, WP_012680889.1, WP_015895838.1, WP_015895928.1, WP_015897549.1, WP_041839211.1, WP_041839282.1, WP_052294632.1, WP_052294715.1, WP_052294773.1, WP_083770480.1, WP_083770506.1, WP_085947567.1, WP_015898039.1, WP_015896842.1, WP_015896844.1, WP_012680575.1, WP_015898424.1, WP_015898327.1, WP_012680565.1, WP_015897412.1, WP_015897413.1, WP_015897718.1, WP_015897683.1, WP_015896516.1, WP_015897370.1, WP_012680512.1, WP_015896257.1, WP_015897182.1, WP_052294629.1, WP_052294646.1, WP_015895985.1, WP_015896997.1, WP_041839328.1, WP_012680632.1, WP_015896712.1, WP_015897209.1, WP_015897210.1, WP_083770559.1, WP_015897121.1, WP_015897999.1, WP_015897116.1

Subsystem: Nucleotide Salvage Pathway